Cardiolipin Biosynthesis CL(8:0/18:2(9Z,11Z)/18:2(9Z,11Z)/21:0) (SMP0241824)

Organism: Homo sapiens
Category: Metabolite Pathway / Metabolic

Description
Cardiolipin (CL) is an important component of the inner mitochondrial membrane where it constitutes about 20% of the total lipid composition. It is essential for the optimal function of numerous enzymes that are involved in mitochondrial energy metabolism (Wikipedia). Cardiolipin biosynthesis occurs mainly in the mitochondria, but there also exists an alternative synthesis route for CDP-diacylglycerol that takes place in the endoplasmic reticulum. This second route may supplement this pathway. All membrane-localized enzymes are coloured dark green in the image. First, dihydroxyacetone phosphate (or glycerone phosphate) from glycolysis is used by the cytosolic enzyme glycerol-3-phosphate dehydrogenase [NAD(+)] to synthesize sn-glycerol 3-phosphate. Second, the mitochondrial outer membrane enzyme glycerol-3-phosphate acyltransferase esterifies an acyl-group to the sn-1 position of sn-glycerol 3-phosphate to form 1-acyl-sn-glycerol 3-phosphate (lysophosphatidic acid or LPA). Third, the enzyme 1-acyl-sn-glycerol-3-phosphate acyltransferase converts LPA into phosphatidic acid (PA or 1,2-diacyl-sn-glycerol 3-phosphate) by esterifying an acyl-group to the sn-2 position of the glycerol backbone. PA is then transferred to the inner mitochondrial membrane to continue cardiolipin synthesis. Fourth, magnesium-dependent phosphatidate cytidylyltransferase catalyzes the conversion of PA into CDP-diacylglycerol. Fifth, CDP-diacylglycerol--glycerol-3-phosphate 3-phosphatidyltransferase synthesizes phosphatidylglycerophosphate (PGP). Sixth, phosphatidylglycerophosphatase and protein-tyrosine phosphatase dephosphorylates PGP to form phosphatidylglycerol (PG). Last, cardiolipin synthase catalyzes the synthesis of cardiolipin by transferring a phosphatidyl group from a second CDP-diacylglycerol to PG. It requires a divalent metal cation cofactor.

Proteins
Glycerol-3-phosphate dehydrogenase [NAD(+)], cytoplasmic (GPD1, P21695); 1-Acyl-sn-glycerol-3-phosphate acyltransferase epsilon (AGPAT5, Q9NUQ2); Phosphatidate cytidylyltransferase 2 (CDS2, O95674); CDP-diacylglycerol--glycerol-3-phosphate 3-phosphatidyltransferase, mitochondrial (PGS1, Q32NB8); Phosphatidylglycerophosphatase and protein-tyrosine phosphatase 1 (PTPMT1, Q8WUK0); Cardiolipin synthase (CRLS1, Q9UJA2); Glycerol-3-phosphate acyltransferase

Genes in the diagram
GPAM

Metabolites
(9Z,11Z)-Octadecadienoyl-CoA; Coenzyme A; Cytidine monophosphate; Cytidine triphosphate; Dihydroxyacetone phosphate; Glycerol 3-phosphate; Hydrogen Ion; LysoPA(8:0/0:0); NAD; NADH; Octanoyl-CoA; PG(16:0/16:0); Phosphate; Pyrophosphate; Water

Reactions among these elements
1. Dihydroxyacetone phosphate + NADH => Glycerol 3-phosphate + NAD; enzyme: Glycerol-3-phosphate dehydrogenase [NAD(+)], cytoplasmic (GPD1)
2. Octanoyl-CoA + Glycerol 3-phosphate => Coenzyme A + LysoPA(8:0/0:0); enzyme: Glycerol-3-phosphate acyltransferase (GPAM)

References
PMID 16678169, PMID 21173190, PMID 22409430, PMID 18238778, PMID 24549054, PMID 7772607, PMID 14702039, PMID 17974005